De Novo Triacylglycerol Biosynthesis TG(i-22:0/a-21:0/17:0) (PW150751)

Organism: Mus musculus
Category: Metabolic
Propagated by homology from PW042953

Description:
A triglyceride (TG, triacylglycerol, TAG, or triacylglyceride) is an ester derived from glycerol and three fatty acids. Triglycerides are the main constituents of body fat in humans and other animals, as well as vegetable fat. They are also present in the blood to enable the bidirectional transference of adipose fat and blood glucose from the liver, and are a major component of human skin oils. (Wikipedia) De novo biosynthesis of triglycerides is also known as the phosphatidic acid pathway, and it is mainly associated with the liver and adipose tissue. All membrane-localized enzymes are coloured dark green in the image. First, dihydroxyacetone phosphate (or glycerone phosphate) from glycolysis is used by the cytosolic enzyme glycerol-3-phosphate dehydrogenase [NAD(+)] to synthesize sn-glycerol 3-phosphate. Second, the mitochondrial outer membrane enzyme glycerol-3-phosphate acyltransferase esterifies an acyl-group to the sn-1 position of sn-glycerol 3-phosphate to form 1-acyl-sn-glycerol 3-phosphate (lysophosphatidic acid or LPA). The next three steps are localized to the endoplasmic reticulum membrane. The enzyme 1-acyl-sn-glycerol-3-phosphate acyltransferase converts LPA into phosphatidic acid (1,2-diacyl-sn-glycerol 3-phosphate) by esterifying an acyl-group to the sn-2 position of the glycerol backbone. Next, magnesium-dependent phosphatidate phosphatase catalyzes the conversion of phosphatidic acid into diacylglycerol. Last, the enzyme diacylglycerol O-acyltransferase synthesizes triacylglycerol from diacylglycerol and a fatty acyl-CoA.

Proteins:
Glycerol-3-phosphate dehydrogenase [NAD(+)], cytoplasmic (Gpd1, P13707)

Metabolites:
Anteisoheneicosanoyl-CoA; Coenzyme A; DG(i-22:0/a-21:0/0:0); Dihydroxyacetone phosphate; Glycerol 3-phosphate; Heptadecanoyl-CoA; Hydrogen Ion; Isodocosanoyl-CoA; LysoPA(i-22:0/0:0); NAD; NADH; PA(i-22:0/a-21:0); Phosphate; TG(i-22:0/a-21:0/17:0); Water

Reactions among these elements:
1. Dihydroxyacetone phosphate + NADH => Glycerol 3-phosphate + NAD; catalysed by Glycerol-3-phosphate dehydrogenase [NAD(+)], cytoplasmic (Gpd1)
2. Isodocosanoyl-CoA + Glycerol 3-phosphate => Coenzyme A + LysoPA(i-22:0/0:0); catalysed by Glycerol-3-phosphate acyltransferase (Gpam)
3. LysoPA(i-22:0/0:0) + Anteisoheneicosanoyl-CoA => Coenzyme A + PA(i-22:0/a-21:0); catalysed by 1-Acyl-sn-glycerol-3-phosphate acyltransferase
4. PA(i-22:0/a-21:0) + Water => DG(i-22:0/a-21:0/0:0) + Phosphate; catalysed by Phosphatidate phosphatase
5. DG(i-22:0/a-21:0/0:0) + Heptadecanoyl-CoA => TG(i-22:0/a-21:0/17:0) + Coenzyme A; catalysed by Diacylglycerol O-acyltransferase